One subsystem of Path2Models BMID000000142540, a genome-scale metabolic model of Mycobacterium tuberculosis str. Beijing/NITR203: 1 reaction and 1 gene.
The model assigns no subsystems; reactions are grouped by the KEGG pathway of their KEGG reaction, so a group may be only a fragment of its pathway. Arrows are two-way because the pipeline did not curate directions.

- 2 H2O + gamma-linolenate + an oxidized electron acceptor <=> AH2 + linoleate + dioxygen in the intracellular. Linoleoyl-CoA,hydrogen-donor:oxygen oxidoreductase (EC 1.14.19.-, 1.14.19.3), encoded by J112_17360.

Subsystem: Linoleic acid metabolism